One subsystem of AGORA2 Salmonella enterica subsp enterica serovar Enteritidis str 629163, a genome-scale metabolic model of Salmonella enterica subsp enterica serovar Enteritidis str 629163, version 2.01: 15 reactions and 21 genes.

- D-Erythrose 4-phosphate + Water + Nicotinamide adenine dinucleotide <-> 4-Phospho-D-erythronate + 2 proton + Nicotinamide adenine dinucleotide - reduced in the cytosol. Erythrose 4-phosphate dehydrogenase (EC 1.2.1.72), encoded by SEEE9163_RS44895 or (SEEE9163_RS35660 or WP_000218333.1).
- 4-Phospho-D-erythronate + Nicotinamide adenine dinucleotide <-> proton + Nicotinamide adenine dinucleotide - reduced + 2-Oxo-3-hydroxy-4-phosphobutanoate in the cytosol. Erythronate 4-phosphate (4per) dehydrogenase (EC 1.1.1.290), encoded by 891414.3.3397_3.peg.
- L-glutamate + 2-Oxo-3-hydroxy-4-phosphobutanoate <-> 2-Oxoglutarate + O-Phospho-4-hydroxy-L-threonine in the cytosol. O-Phospho-4-hydroxy-L-threonine:2-oxoglutarate aminotransferase (EC 2.6.1.52), encoded by 891414.3.3871.peg.
- Water + O-Phospho-4-hydroxy-L-threonine -> 4-Hydroxy-L-threonine + hydrogenphosphate in the cytosol. 4-Hydroxy-L-threonine synthase (EC 4.2.3.1), encoded by WP_000781109.1 or SEEE9163_RS37820.
- Nicotinamide adenine dinucleotide + O-Phospho-4-hydroxy-L-threonine <-> 2-Amino-3-oxo-4-phosphonooxybutyrate + proton + Nicotinamide adenine dinucleotide - reduced in the cytosol. NAD-dependent threonine 4-phosphate dehydrogenase (EC 1.1.1.262), encoded by 891414.3.2002_6.peg.
- 2-Amino-3-oxo-4-phosphonooxybutyrate + proton -> 3-Amino-2-oxopropyl phosphate + Carbon dioxide in the cytosol. 4-hydroxythreonine-4-phosphate dehydrogenase (EC 1.1.1.262), encoded by SEEE9163_RS33975 or SEEE9163_RS33595.
- 3-Amino-2-oxopropyl phosphate + 1-deoxy-D-xylulose 5-phosphate -> 2 Water + proton + Pyridoxine 5-phosphate + hydrogenphosphate in the cytosol. pyridoxine 5-phosphate synthase (EC 2.6.99.2), encoded by 891414.3.407.peg.
- O2 + Pyridoxine 5-phosphate -> Hydrogen peroxide + Pyridoxal 5-phosphate in the cytosol. Pyridoxine 5-Phosphate Oxidase (EC 1.4.3.5), encoded by 891414.3.4594.peg.
- Water + Pyridoxal 5-phosphate -> hydrogenphosphate + Pyridoxal in the cytosol. Pyridoxal 5-Phosphate Phosphatase (EC 3.1.3.74), encoded by 891414.3.1922_16.peg or 891414.3.4219_16.peg.
- ATP + Pyridoxal -> ADP + proton + Pyridoxal 5-phosphate in the cytosol. Pyridoxal Kinase (EC 2.7.1.35), encoded by 891414.3.256_11.peg or 891414.3.4596_11.peg.
- Nicotinamide adenine dinucleotide + Pyridoxine 5-phosphate -> proton + Nicotinamide adenine dinucleotide - reduced + Pyridoxal 5-phosphate in the cytosol. pyridoxine 5-phosphate oxidase (anaerboic (EC 1.4.3.5), no gene assigned.
- Nicotinamide adenine dinucleotide + O-Phospho-4-hydroxy-L-threonine <-> 3-Amino-2-oxopropyl phosphate + Carbon dioxide + Nicotinamide adenine dinucleotide - reduced in the cytosol. 4-(phosphonooxy)threonine:NAD oxidoreductase, encoded by SEEE9163_RS33975 or SEEE9163_RS33595.
- ATP + Pyridoxamine -> ADP + proton + Pyridoxamine 5-phosphate in the cytosol. Pyridoxamine Kinase (EC 2.7.1.35), encoded by (SEEE9163_RS25480 or SEEE9163_RS45705) or (WP_000241685.1 or SEEE9163_RS37815).
- Water + O2 + Pyridoxamine 5-phosphate -> Hydrogen peroxide + Ammonium + Pyridoxal 5-phosphate in the cytosol. Pyridoxamine 5-Phosphate Oxidase (EC 1.4.3.5), encoded by SEEE9163_RS45695.
- ATP + Pyridoxine -> ADP + proton + Pyridoxine 5-phosphate in the cytosol. Pyridoxine Kinase (EC 2.7.1.35), encoded by (SEEE9163_RS45705 or SEEE9163_RS25480) or (SEEE9163_RS37815 or WP_000241685.1).

Subsystem: Vitamin B6 metabolism